One subsystem of AGORA2 Escherichia coli O104 H4 str Ec11 4986, a genome-scale metabolic model of Escherichia coli O104 H4 str Ec11 4986, version 2.01: 13 reactions and 7 genes.

- N-Acetyl-D-galactosaminyl-1,4-beta-N-acetylneuraminyl-2,3-alpha-D- galactosyl-1,4-beta-D-glucosylceramide + H2O ⇌ N-acetylneuraminate + GA2 in the cytosol. N-Acetyl-D-galactosaminyl-(N-acetylneuraminyl)-D-galactosyl-D-glucosylceramide Hydrolase, encoded by WP_000871517.1.
- beta-D-Galactosyl-1,4-beta-D-glucosylceramide + N-acetylneuraminate ⇌ alpha-N-acetylneuraminosyl-(2->3)-beta-D-galactosyl-(1->4)-beta-D-glucosylceramide(1-) + H2O in the cytosol. (N-Acetylneuraminyl)-D-galactosyl-D-glucosylceramide hydrolase, encoded by WP_000871517.1.
- beta-D-Galactosyl-1,4-beta-D-glucosylceramide + H2O ⇌ D-Galactose + D-glucosyl-N-acylsphingosine in the cytosol. beta-D-Galactosyl-1,4-beta-D-glucosylceramide galactohydrolase, encoded by AK819_RS24580.
- beta-D-Galactosyl-1,4-beta-D-glucosylceramide + H2O ⇌ beta D-Galactose + D-glucosyl-N-acylsphingosine in the cytosol. beta-D-Galactosyl-1,4-beta-D-glucosylceramide galactohydrolase, encoded by AK819_RS24580.
- ceramide 1-phosphate(2-) + H2O → N-acylsphingosine + phosphate in the cytosol. Phosphatidate Phosphatase (EC 3.1.3.4), encoded by WP_001299673.1.
- N-acylsphingosine + Phosphatidylcholine → diglyceride + sphingomyelin betaine in the cytosol. Sphingomyelin Synthase (Homo Sapiens), encoded by WP_000461657.1.
- H2O + sphingomyelin betaine → choline phosphate(1-) + N-acylsphingosine + H+ in the cytosol. Sphingomyelin Phosphodiesterase (EC 3.1.4.12), encoded by AK819_RS21645.
- Phosphodimethylethanolamine + S-Adenosyl-L-methionine ⇌ S-Adenosyl-L-homocysteine + choline phosphate(1-) in the cytosol. S-Adenosyl-L-Methionine:Phosphodimethylethanolamine N-Methyltransferase (EC 2.1.1.103), encoded by WP_000139040.1.
- N-methylethanolaminium phosphate(1-) + S-Adenosyl-L-methionine ⇌ Phosphodimethylethanolamine + S-Adenosyl-L-homocysteine + 2 H+ in the cytosol. S-Adenosyl-L-Methionine:Methylethanolamine Phosphate N-Methyltransferase (EC 2.1.1.103), encoded by WP_000139040.1.
- H2O + sphingosine 1-phosphate(1-) → phosphate + sphingosine(1+) in the cytosol. Phosphatidate Phosphatase (EC 3.1.3.4), encoded by WP_001299673.1.
- N-acetylneuraminosyl-D-galactosyl-N-acetyl-D-galactosaminyl-(N-acetylneuraminosyl)-D-galactosyl-D-glucosylceramide dianion + H2O → N-acetylneuraminate + ganglioside GM1 in the cytosol. Sialidase, Cytosol (Neu2), encoded by WP_000871517.1.
- H+ + Palmitoyl-CoA (n-C16:0CoA) + L-serine → (2S)-1-hydroxy-3-oxooctadecan-2-aminium + CO2 + CoA in the cytosol. Serine C-Palmitoyltransferase (EC 2.3.1.50), encoded by WP_000184831.1.
- H2O + (2S,3R)-2-azaniumyl-3-hydroxyoctadecyl phosphate → phosphate + sphinganine(1+) in the cytosol. 3-Sn-Phosphatidate Phosphohydrolase Sphingolipid Metabolism (EC 3.1.3.4), encoded by WP_001299673.1.

Genes: WP_000871517.1, AK819_RS24580, WP_001299673.1, AK819_RS21645, WP_000184831.1, WP_000461657.1, WP_000139040.1

Subsystem: Sphingolipid metabolism